Biosynthesis of secondary metabolites - Pseudomonas fluorescens A506 (part 3 of 3)
KEGG pathway pfc01110
Organism: Pseudomonas fluorescens A506 (Prokaryotes > Bacteria > other Gammaproteobacteria > Pseudomonas)
Genes are placed on KEGG's reference pathway by orthology. The organism may not use every step.

Further reactions
  L-Ornithine <=> Putrescine. L-Ornithine <=> Putrescine + CO2 (R00670, EC 4.1.1.17). Catalysed by ornithine decarboxylase: speC (PflA506_0801).
  L-Ornithine <=> L-Proline. L-Ornithine <=> L-Proline + Ammonia (R00671, EC 4.3.1.12). Catalysed by ornithine cyclodeaminase: arcB (PflA506_3344).
  sn-Glycerol 3-phosphate <=> Glycerone phosphate. sn-Glycerol 3-phosphate + NAD+ <=> Glycerone phosphate + NADH + H+ (R00842, EC 1.1.1.94). Catalysed by glycerol-3-phosphate dehydrogenase (NAD(P)+): gpsA (PflA506_1862).
  sn-Glycerol 3-phosphate <=> Glycerone phosphate. sn-Glycerol 3-phosphate + NADP+ <=> Glycerone phosphate + NADPH + H+ (R00844, EC 1.1.1.94). Catalysed by glycerol-3-phosphate dehydrogenase (NAD(P)+): gpsA.
  sn-Glycerol 3-phosphate <=> Glycerone phosphate. sn-Glycerol 3-phosphate + FAD <=> Glycerone phosphate + FADH2 (R00848, EC 1.1.5.3). Catalysed by glycerol-3-phosphate dehydrogenase: glpD (PflA506_1108).
  sn-Glycerol 3-phosphate <=> 1-Acyl-sn-glycerol 3-phosphate. sn-Glycerol 3-phosphate + Acyl-CoA <=> 1-Acyl-sn-glycerol 3-phosphate + CoA (R00851, EC 2.3.1.15). Catalysed by glycerol-3-phosphate O-acyltransferase: plsB (PflA506_1216).
  sn-Glycerol 3-phosphate <=> 1-Acyl-sn-glycerol 3-phosphate. Acyl phosphate + sn-Glycerol 3-phosphate <=> 1-Acyl-sn-glycerol 3-phosphate + Orthophosphate (R12241, EC 2.3.1.275). Catalysed by acyl phosphate:glycerol-3-phosphate acyltransferase: plsY (PflA506_4888).
  D-Ribulose 5-phosphate <=> D-Xylulose 5-phosphate (R01529, EC 5.1.3.1). Catalysed by ribulose-phosphate 3-epimerase: rpe (PflA506_4869).
  2-Polyprenyl-6-methoxyphenol <=> 2-Polyprenyl-6-methoxy-1,4-benzoquinone. 2-Polyprenyl-6-methoxyphenol + Oxygen <=> 2-Polyprenyl-6-methoxy-1,4-benzoquinone + H2O (R08773, EC 1.14.13.-). Catalysed by 2-octaprenyl-6-methoxyphenol hydroxylase: ubiH.
  2-Polyprenyl-6-methoxy-1,4-benzoquinone <=> 2-Polyprenyl-3-methyl-6-methoxy-1,4-benzoquinone. 2-Polyprenyl-6-methoxy-1,4-benzoquinone + S-Adenosyl-L-methionine <=> 2-Polyprenyl-3-methyl-6-methoxy-1,4-benzoquinone + S-Adenosyl-L-homocysteine (R08774). Catalysed by demethylmenaquinone methyltransferase / 2-methoxy-6-polyprenyl-1,4-benzoquinol methylase: ubiE.
  2-Polyprenyl-3-methyl-6-methoxy-1,4-benzoquinone <=> 2-Polyprenyl-3-methyl-5-hydroxy-6-methoxy-1,4-benzoquinone. 2-Polyprenyl-3-methyl-6-methoxy-1,4-benzoquinone + Reduced acceptor + Oxygen <=> 2-Polyprenyl-3-methyl-5-hydroxy-6-methoxy-1,4-benzoquinone + Acceptor + H2O (R08775, EC 1.14.13.-). Catalysed by 3-demethoxyubiquinol 3-hydroxylase: coq7.
  D-Fructose 1,6-bisphosphate <=> Glycerone phosphate + D-Glyceraldehyde 3-phosphate (R01068, EC 4.1.2.13). Catalysed by fructose-bisphosphate aldolase, class II: fba (PflA506_4997).
  D-Glyceraldehyde 3-phosphate <=> Glycerone phosphate (R01015, EC 5.3.1.1). Catalysed by triosephosphate isomerase (TIM): tpiA (PflA506_4552).
  D-Glyceraldehyde 3-phosphate <=> 3-Phospho-D-glyceroyl phosphate. D-Glyceraldehyde 3-phosphate + Orthophosphate + NAD+ <=> 3-Phospho-D-glyceroyl phosphate + NADH + H+ (R01061, EC 1.2.1.12). Catalysed by glyceraldehyde 3-phosphate dehydrogenase (phosphorylating): gap_2 (PflA506_1580), gap_1 (PflA506_4274).
  D-Glyceraldehyde 3-phosphate + D-Fructose 6-phosphate <=> D-Erythrose 4-phosphate + D-Xylulose 5-phosphate. D-Fructose 6-phosphate + D-Glyceraldehyde 3-phosphate <=> D-Erythrose 4-phosphate + D-Xylulose 5-phosphate (R01067, EC 2.2.1.1). Catalysed by transketolase: tkt_1 (PflA506_2366), tkt_2 (PflA506_5002).
  D-Glyceraldehyde 3-phosphate + Sedoheptulose 7-phosphate <=> D-Xylulose 5-phosphate + D-Ribose 5-phosphate. Sedoheptulose 7-phosphate + D-Glyceraldehyde 3-phosphate <=> D-Ribose 5-phosphate + D-Xylulose 5-phosphate (R01641, EC 2.2.1.1). Catalysed by transketolase: tkt_1, tkt_2.
  D-Ribose 5-phosphate <=> 5-Phospho-alpha-D-ribose 1-diphosphate. ATP + D-Ribose 5-phosphate <=> AMP + 5-Phospho-alpha-D-ribose 1-diphosphate (R01049, EC 2.7.6.1). Catalysed by ribose-phosphate pyrophosphokinase: prs (PflA506_0720).
  D-Ribose 5-phosphate <=> D-Ribulose 5-phosphate (R01056, EC 5.3.1.6). Catalysed by ribose 5-phosphate isomerase A: rpiA (PflA506_5116); ribose 5-phosphate isomerase B: rpiB (PflA506_2383).
  D-Glyceraldehyde 3-phosphate + Sedoheptulose 7-phosphate <=> D-Erythrose 4-phosphate + D-Fructose 6-phosphate. Sedoheptulose 7-phosphate + D-Glyceraldehyde 3-phosphate <=> D-Erythrose 4-phosphate + D-Fructose 6-phosphate (R08575, EC 2.2.1.2). Catalysed by transaldolase: tal (PflA506_1598).
  D-Fructose 6-phosphate <=> D-Fructose 1,6-bisphosphate. D-Fructose 1,6-bisphosphate + H2O <=> D-Fructose 6-phosphate + Orthophosphate (R00762, EC 3.1.3.11). Catalysed by fructose-1,6-bisphosphatase I: fbp (PflA506_0337).
  2-Oxoadipate <=> Glutaryl-CoA. 2-Oxoadipate + CoA + NAD+ <=> Glutaryl-CoA + CO2 + NADH + H+ (R01933, EC 1.2.1.-). Catalysed by dihydrolipoyl dehydrogenase: lpdA, bkdC; 2-oxoglutarate dehydrogenase E2 component (dihydrolipoamide succinyltransferase): sucB.
  Glutaryl-CoA <=> Crotonoyl-CoA. Glutaryl-CoA + Electron-transferring flavoprotein <=> Crotonoyl-CoA + Reduced electron-transferring flavoprotein + CO2 (R02488, EC 1.3.8.6). Catalysed by glutaryl-CoA dehydrogenase: gcdH (PflA506_0112).
  Indole <=> L-Tryptophan. L-Serine + Indole <=> L-Tryptophan + H2O (R00674, EC 4.2.1.20). Catalysed by tryptophan synthase alpha chain: trpA; tryptophan synthase beta chain: trpB.
  Shikimate <=> 3-Dehydroshikimate. Shikimate + PQQ <=> 3-Dehydroshikimate + PQQH2 (R02415, EC 1.1.5.8). Catalysed by quinate dehydrogenase (quinone): quiA (PflA506_2235), PflA506_3610.
  L-Arginine <=> L-Citrulline. L-Arginine + H2O <=> L-Citrulline + Ammonia (R00552, EC 3.5.3.6). Catalysed by arginine deiminase: arcA (PflA506_4191).
  L-Arginine <=> Agmatine. L-Arginine <=> Agmatine + CO2 (R00566, EC 4.1.1.19). Catalysed by arginine decarboxylase: PflA506_2455; arginine decarboxylase: speA (PflA506_0605).
  Agmatine <=> N-Carbamoylputrescine. Agmatine + H2O <=> N-Carbamoylputrescine + Ammonia (R01416, EC 3.5.3.12). Catalysed by agmatine deiminase: aguA (PflA506_0290).
  Prephenate <=> 3-(4-Hydroxyphenyl)pyruvate. Prephenate + NAD+ <=> 3-(4-Hydroxyphenyl)pyruvate + CO2 + NADH + H+ (R01728, EC 1.3.1.12). Catalysed by cyclohexadieny/prephenate dehydrogenase / 3-phosphoshikimate 1-carboxyvinyltransferase: aroA.
  Isocitrate <=> Oxalosuccinate. Isocitrate + NADP+ <=> Oxalosuccinate + NADPH + H+ (R01899, EC 1.1.1.42). Catalysed by isocitrate dehydrogenase: icd_1 (PflA506_3190), icd_2 (PflA506_3191).
  Oxalosuccinate <=> 2-Oxoglutarate. Oxalosuccinate <=> 2-Oxoglutarate + CO2 (R00268, EC 1.1.1.42). Catalysed by isocitrate dehydrogenase: icd_1, icd_2.
  (S)-Malate <=> Oxaloacetate. (S)-Malate + Quinone <=> Oxaloacetate + Hydroquinone (R00361, EC 1.1.5.4). Catalysed by malate dehydrogenase (quinone): mqo_1 (PflA506_0890), mqo_2 (PflA506_1666).
  (S)-Malate <=> Fumarate. (S)-Malate <=> Fumarate + H2O (R01082, EC 4.2.1.2). Catalysed by fumarate hydratase, class I: PflA506_4261; fumarate hydratase, class II: fumC_2 (PflA506_0861), fumC_1 (PflA506_3627).
  D-Glucose 1-phosphate <=> alpha-D-Glucose 6-phosphate (R00959, EC 5.4.2.2). Catalysed by phosphoglucomutase: pgm (PflA506_2605); phosphomannomutase / phosphoglucomutase: algC.
  alpha-D-Glucose 6-phosphate <=> beta-D-Glucose 6-phosphate (R02739, EC 5.1.3.15, 5.3.1.9). Catalysed by glucose-6-phosphate 1-epimerase: PflA506_5332; glucose-6-phosphate isomerase: pgi (PflA506_4536).
  beta-D-Glucose 6-phosphate <=> D-Glucono-1,5-lactone 6-phosphate. beta-D-Glucose 6-phosphate + NADP+ <=> D-Glucono-1,5-lactone 6-phosphate + NADPH + H+ (R02736, EC 1.1.1.363, 1.1.1.49). Catalysed by glucose-6-phosphate 1-dehydrogenase: zwf_1 (PflA506_3004), zwf_2 (PflA506_4150).
  D-Glucono-1,5-lactone 6-phosphate <=> 6-Phospho-D-gluconate. D-Glucono-1,5-lactone 6-phosphate + H2O <=> 6-Phospho-D-gluconate (R02035, EC 3.1.1.31). Catalysed by 6-phosphogluconolactonase: pgl (PflA506_4149); 6-phosphogluconolactonase: PflA506_2509.
  6-Phospho-D-gluconate <=> D-Ribulose 5-phosphate. 6-Phospho-D-gluconate + NADP+ <=> D-Ribulose 5-phosphate + CO2 + NADPH + H+ (R01528, EC 1.1.1.44). Catalysed by 6-phosphogluconate dehydrogenase: gnd (PflA506_3005).
  6-Phospho-D-gluconate <=> D-Ribulose 5-phosphate. 6-Phospho-D-gluconate + NAD+ <=> D-Ribulose 5-phosphate + CO2 + NADH + H+ (R10221, EC 1.1.1.343). Catalysed by 6-phosphogluconate dehydrogenase: gnd.
  beta-D-Glucose 6-phosphate <=> D-Glucono-1,5-lactone 6-phosphate. beta-D-Glucose 6-phosphate + NAD+ <=> D-Glucono-1,5-lactone 6-phosphate + NADH + H+ (R10907, EC 1.1.1.363). Catalysed by glucose-6-phosphate 1-dehydrogenase: zwf_1, zwf_2.
  alpha-D-Glucose 6-phosphate <=> beta-D-Fructose 6-phosphate (R02740, EC 5.3.1.9). Catalysed by glucose-6-phosphate isomerase: pgi.
  alpha-D-Glucose 6-phosphate <=> D-Fructose 6-phosphate (R13199, EC 5.3.1.9). Catalysed by glucose-6-phosphate isomerase: pgi.
  D-Glucose 1-phosphate <=> D-Glucose 6-phosphate (R08639, EC 5.4.2.2). Catalysed by phosphoglucomutase: pgm; phosphomannomutase / phosphoglucomutase: algC.
  D-Glucose 6-phosphate <=> D-Glucose. ATP + D-Glucose <=> ADP + D-Glucose 6-phosphate (R00299, EC 2.7.1.2). Catalysed by glucokinase: glk (PflA506_4272).
  D-Gluconic acid <=> 6-Phospho-D-gluconate. ATP + D-Gluconic acid <=> ADP + 6-Phospho-D-gluconate (R01737, EC 2.7.1.12). Catalysed by gluconokinase: gntK (PflA506_4123).
  D-Glucose <=> D-Glucono-1,5-lactone. D-Glucose + Ubiquinone <=> D-Glucono-1,5-lactone + Ubiquinol (R06620, EC 1.1.5.2). Catalysed by quinoprotein glucose dehydrogenase: gcd (PflA506_1058).
  D-Glucose 6-phosphate <=> D-Fructose 6-phosphate (R00771, EC 5.3.1.9). Catalysed by glucose-6-phosphate isomerase: pgi.
  1D-myo-Inositol 3-phosphate <=> myo-Inositol. 1D-myo-Inositol 3-phosphate + H2O <=> myo-Inositol + Orthophosphate (R01187, EC 3.1.3.25). Catalysed by myo-inositol-1(or 4)-monophosphatase: suhB (PflA506_4379).
  myo-Inositol <=> 2,4,6/3,5-Pentahydroxycyclohexanone. myo-Inositol + NAD+ <=> 2,4,6/3,5-Pentahydroxycyclohexanone + NADH + H+ (R01183, EC 1.1.1.18). Catalysed by myo-inositol 2-dehydrogenase / D-chiro-inositol 1-dehydrogenase: PflA506_2262, iolG (PflA506_3030), PflA506_4595.
  Starch <=> D-Glucose 1-phosphate. Starch + Orthophosphate <=> Amylose + D-Glucose 1-phosphate (R02111, EC 2.4.1.1). Catalysed by glycogen phosphorylase: glgP (PflA506_0336); 4-alpha-glucanotransferase: malQ (PflA506_2850).
  Starch <=> Maltose + Dextrin. Starch <=> Dextrin + Maltose (R02112, EC 3.2.1.1). Catalysed by maltose alpha-D-glucosyltransferase / alpha-amylase: PflA506_2935.
  Maltodextrin <=> Maltose. Maltodextrin + H2O <=> Maltose (R11262, EC 3.2.1.1). Catalysed by maltose alpha-D-glucosyltransferase / alpha-amylase: PflA506_2935.
  L-Homoserine <=> O-Succinyl-L-homoserine. Succinyl-CoA + L-Homoserine <=> CoA + O-Succinyl-L-homoserine (R01777, EC 2.3.1.46). Catalysed by homoserine O-acetyltransferase/O-succinyltransferase: metX (PflA506_5064).
  Succinate <=> Succinyl-CoA. ATP + Succinate + CoA <=> ADP + Orthophosphate + Succinyl-CoA (R00405, EC 6.2.1.5). Catalysed by succinyl-CoA synthetase alpha subunit: sucD (PflA506_1845); succinyl-CoA synthetase beta subunit: sucC (PflA506_1844).
  Succinate <=> Fumarate. Quinone + Succinate <=> Hydroquinone + Fumarate (R02164, EC 1.3.5.1). Catalysed by succinate dehydrogenase flavoprotein subunit: sdhA (PflA506_1839); succinate dehydrogenase iron-sulfur subunit: sdhB (PflA506_1840); succinate dehydrogenase cytochrome b subunit: sdhC (PflA506_1837); succinate dehydrogenase membrane anchor subunit: sdhD (PflA506_1838).
  Succinate <=> Succinyl-CoA. Succinyl-CoA + Acetate <=> Acetyl-CoA + Succinate (R10343, EC 2.8.3.18). Catalysed by succinyl-CoA:acetate CoA-transferase: PflA506_0107.
  L-Threonine <=> Glycine. L-Threonine <=> Glycine + Acetaldehyde (R00751, EC 4.1.2.48). Catalysed by threonine aldolase: PflA506_4062, ltaE (PflA506_4951).
  L-Threonine <=> 2-Oxobutanoate. L-Threonine <=> 2-Oxobutanoate + Ammonia (R00996, EC 4.3.1.19). Catalysed by threonine dehydratase: ilvA.
  beta-Citronellol <=> (R)-(+)-Citronellal. beta-Citronellol + NAD+ <=> (R)-(+)-Citronellal + NADH + H+ (R10125, EC 1.1.1.-). Catalysed by citronellol/citronellal dehydrogenase: atuB (PflA506_3697).
  Penicillin <=> 6-Aminopenicillanate. Penicillin + H2O <=> Carboxylate + 6-Aminopenicillanate (R02170, EC 3.5.1.11). Catalysed by penicillin G amidase: PflA506_5131.
  Fe-coproporphyrin III <=> Coproporphyrin III. Fe-coproporphyrin III + 2 H+ <=> Coproporphyrin III + Fe2+ (R11329, EC 4.99.1.9). Catalysed by protoporphyrin/coproporphyrin ferrochelatase: hemH.
  Aminofructose 6-phosphate <=> Iminoerythrose 4-phosphate. Aminofructose 6-phosphate + D-Ribose 5-phosphate <=> Iminoerythrose 4-phosphate + Sedoheptulose 7-phosphate (R06590, EC 2.2.1.1). Catalysed by transketolase: tkt_1, tkt_2.
  AMP <=> ADP. ATP + AMP <=> 2 ADP (R00127, EC 2.7.4.3). Catalysed by adenylate kinase: adk (PflA506_1203).
  IMP <=> 1-(5'-Phosphoribosyl)-5-formamido-4-imidazolecarboxamide. IMP + H2O <=> 1-(5'-Phosphoribosyl)-5-formamido-4-imidazolecarboxamide (R01127, EC 3.5.4.10). Catalysed by phosphoribosylaminoimidazolecarboxamide formyltransferase / IMP cyclohydrolase: purH (PflA506_0592).
  IMP <=> Xanthosine 5'-phosphate. IMP + NAD+ + H2O <=> Xanthosine 5'-phosphate + NADH + H+ (R01130, EC 1.1.1.205). Catalysed by IMP dehydrogenase: guaB (PflA506_4351).
  Xanthosine 5'-phosphate <=> Xanthine. Xanthosine 5'-phosphate + Diphosphate <=> Xanthine + 5-Phospho-alpha-D-ribose 1-diphosphate (R02142, EC 2.4.2.22, 2.4.2.8). Catalysed by hypoxanthine phosphoribosyltransferase: PflA506_0887; xanthine phosphoribosyltransferase: xpt (PflA506_5246).
  Xanthosine 5'-phosphate <=> Xanthosine. Xanthosine 5'-phosphate + H2O <=> Xanthosine + Orthophosphate (R02719, EC 3.1.3.5). Catalysed by 5'-nucleotidase: PflA506_1756; 5'/3'-nucleotidase: surE (PflA506_1261).
  Xanthosine <=> Xanthine. Xanthosine + Orthophosphate <=> Xanthine + alpha-D-Ribose 1-phosphate (R02297, EC 2.4.2.1). Catalysed by purine/pyrimidine-nucleoside phosphorylase: PflA506_3703.
  L-Asparagine <=> L-Aspartate. L-Asparagine + H2O <=> L-Aspartate + Ammonia (R00485, EC 3.5.1.1, 3.5.1.38). Catalysed by L-asparaginase: PflA506_5357; glutamin-(asparagin-)ase: ansB.
  Sulfate <=> Adenylyl sulfate. ATP + Sulfate <=> Diphosphate + Adenylyl sulfate (R00529, EC 2.7.7.4). Catalysed by bifunctional enzyme CysN/CysC: cysN (PflA506_0749); sulfate adenylyltransferase subunit 2: cysD (PflA506_0748).
  L-Asparagine <=> L-Aspartate. ATP + L-Aspartate + L-Glutamine + H2O <=> AMP + Diphosphate + L-Asparagine + L-Glutamate (R00578, EC 6.3.5.4). Catalysed by asparagine synthase (glutamine-hydrolysing): asnB (PflA506_3631).
  N-Acetylornithine <=> L-Ornithine. N-Acetylornithine + H2O <=> Acetate + L-Ornithine (R00669, EC 3.5.1.16). Catalysed by acetylornithine deacetylase: argE_1 (PflA506_2335), argE_2 (PflA506_5155).
  Ethanol <=> Acetaldehyde. Ethanol + NADP+ <=> Acetaldehyde + NADPH + H+ (R00746, EC 1.1.1.2). Catalysed by alcohol dehydrogenase (NADP+): PflA506_3985.
  Ethanol <=> Acetaldehyde. Ethanol + NAD+ <=> Acetaldehyde + NADH + H+ (R00754, EC 1.1.1.1). Catalysed by S-(hydroxymethyl)glutathione dehydrogenase / alcohol dehydrogenase: PflA506_1257; alcohol dehydrogenase: adhB (PflA506_1372).
  5-Phosphoribosylamine <=> 5-Phospho-alpha-D-ribose 1-diphosphate. 5-Phosphoribosylamine + Diphosphate + L-Glutamate <=> L-Glutamine + 5-Phospho-alpha-D-ribose 1-diphosphate + H2O (R01072, EC 2.4.2.14). Catalysed by amidophosphoribosyltransferase: purF (PflA506_3496).
  L-Leucine <=> 4-Methyl-2-oxopentanoate. L-Leucine + H2O + NAD+ <=> 4-Methyl-2-oxopentanoate + Ammonia + NADH + H+ (R01088, EC 1.4.1.9). Catalysed by leucine dehydrogenase: ldh.
  L-Leucine <=> 4-Methyl-2-oxopentanoate. L-Leucine + 2-Oxoglutarate <=> 4-Methyl-2-oxopentanoate + L-Glutamate (R01090, EC 2.6.1.42). Catalysed by branched-chain amino acid aminotransferase: ilvE.
  Butanoyl-CoA <=> Crotonoyl-CoA. Butanoyl-CoA + NAD+ <=> Crotonoyl-CoA + NADH + H+ (R01171, EC 1.3.1.44). Catalysed by enoyl-[acyl-carrier protein] reductase / trans-2-enoyl-CoA reductase (NAD+): PflA506_1674.
  Butanoyl-CoA <=> Crotonoyl-CoA. Butanoyl-CoA + FAD <=> FADH2 + Crotonoyl-CoA (R01175, EC 1.3.8.1, 1.3.8.7). Catalysed by butyryl-CoA dehydrogenase: acdA (PflA506_2696); acyl-CoA dehydrogenase: PflA506_2553, PflA506_3255, PflA506_3876.
  alpha-D-Glucose <=> beta-D-Glucose (R01602, EC 5.1.3.3). Catalysed by aldose 1-epimerase: PflA506_2253, PflA506_3330.
  beta-D-Glucose <=> beta-D-Glucose 6-phosphate. ATP + beta-D-Glucose <=> ADP + beta-D-Glucose 6-phosphate (R01600, EC 2.7.1.2). Catalysed by glucokinase: glk.
  Apo-[acyl-carrier protein] <=> Acyl-carrier protein. CoA + Apo-[acyl-carrier protein] <=> Adenosine 3',5'-bisphosphate + Acyl-carrier protein (R01625, EC 2.7.8.7). Catalysed by enterobactin synthetase component D / holo-[acyl-carrier protein] synthase: pcpS.
  alpha-D-Glucose <=> alpha-D-Glucose 6-phosphate. ATP + alpha-D-Glucose <=> ADP + alpha-D-Glucose 6-phosphate (R01786, EC 2.7.1.2). Catalysed by glucokinase: glk.
  (S)-3-Hydroxybutanoyl-CoA <=> Acetoacetyl-CoA. (S)-3-Hydroxybutanoyl-CoA + NAD+ <=> Acetoacetyl-CoA + NADH + H+ (R01975, EC 1.1.1.35). Catalysed by 3-hydroxyacyl-CoA dehydrogenase / enoyl-CoA hydratase / 3-hydroxybutyryl-CoA epimerase: PflA506_3966; 3-hydroxyacyl-CoA dehydrogenase / enoyl-CoA hydratase / 3-hydroxybutyryl-CoA epimerase / enoyl-CoA isomerase: fadB (PflA506_1567).
  N-Acetylornithine <=> N-Acetyl-L-glutamate 5-semialdehyde. N-Acetylornithine + 2-Oxoglutarate <=> N-Acetyl-L-glutamate 5-semialdehyde + L-Glutamate (R02283, EC 2.6.1.11). Catalysed by acetylornithine/N-succinyldiaminopimelate aminotransferase: argD (PflA506_1677), pqqI (PflA506_4907).
  Prunasin <=> Mandelonitrile. Prunasin + H2O <=> Mandelonitrile + D-Glucose (R02558, EC 3.2.1.21). Catalysed by beta-glucosidase: bglX.
  (R,R)-Butane-2,3-diol <=> (R)-Acetoin. (R,R)-Butane-2,3-diol + NAD+ <=> (R)-Acetoin + NADH + H+ (R02946, EC 1.1.1.4). Catalysed by meso-butanediol dehydrogenase / (S,S)-butanediol dehydrogenase / diacetyl reductase: budC.
  Prunasin <=> Amygdalin. Prunasin + D-Glucose <=> Amygdalin + H2O (R02985, EC 3.2.1.21). Catalysed by beta-glucosidase: bglX.
  (S)-3-Hydroxybutanoyl-CoA <=> Crotonoyl-CoA. (S)-3-Hydroxybutanoyl-CoA <=> Crotonoyl-CoA + H2O (R03026, EC 4.2.1.17). Catalysed by enoyl-CoA hydratase: fadB1x (PflA506_2695); 3-hydroxyacyl-CoA dehydrogenase / enoyl-CoA hydratase / 3-hydroxybutyryl-CoA epimerase: PflA506_3966; 3-hydroxyacyl-CoA dehydrogenase / enoyl-CoA hydratase / 3-hydroxybutyryl-CoA epimerase / enoyl-CoA isomerase: fadB.
  (S)-2-Methylbutanoyl-CoA <=> 2-Methylbut-2-enoyl-CoA. (S)-2-Methylbutanoyl-CoA + Acceptor <=> 2-Methylbut-2-enoyl-CoA + Reduced acceptor (R03172, EC 1.3.8.1, 1.3.8.7). Catalysed by butyryl-CoA dehydrogenase: acdA; acyl-CoA dehydrogenase: PflA506_2553, PflA506_3255, PflA506_3876.
  Links (S)-2-Methylbutanoyl-CoA and CoA. (S)-2-Methylbutanoyl-CoA + Enzyme N6-(dihydrolipoyl)lysine <=> CoA + [Dihydrolipoyllysine-residue (2-methylpropanoyl)transferase] S-(2-methylbutanoyl)dihydrolipoyllysine (R03174, EC 2.3.1.168). Catalysed by 2-oxoisovalerate dehydrogenase E2 component (dihydrolipoyl transacylase): bkdB (PflA506_3339).
  (S,S)-Butane-2,3-diol <=> (S)-Acetoin. (S,S)-Butane-2,3-diol + NAD+ <=> (S)-Acetoin + NADH + H+ (R03707, EC 1.1.1.76). Catalysed by meso-butanediol dehydrogenase / (S,S)-butanediol dehydrogenase / diacetyl reductase: budC.
  5-Phosphoribosylamine <=> 5'-Phosphoribosylglycinamide. ATP + 5-Phosphoribosylamine + Glycine <=> ADP + Orthophosphate + 5'-Phosphoribosylglycinamide (R04144, EC 6.3.4.13). Catalysed by phosphoribosylamine---glycine ligase: purD (PflA506_0591).
  5'-Phosphoribosylglycinamide <=> 5'-Phosphoribosyl-N-formylglycinamide. 10-Formyltetrahydrofolate + 5'-Phosphoribosylglycinamide <=> Tetrahydrofolate + 5'-Phosphoribosyl-N-formylglycinamide (R04325, EC 2.1.2.2). Catalysed by phosphoribosylglycinamide formyltransferase 1: purN (PflA506_3805).
  5'-Phosphoribosyl-N-formylglycinamide <=> 2-(Formamido)-N1-(5'-phosphoribosyl)acetamidine. ATP + 5'-Phosphoribosyl-N-formylglycinamide + L-Glutamine + H2O <=> ADP + Orthophosphate + 2-(Formamido)-N1-(5'-phosphoribosyl)acetamidine + L-Glutamate (R04463, EC 6.3.5.3). Catalysed by phosphoribosylformylglycinamidine synthase: purL (PflA506_4341).
  2-(Formamido)-N1-(5'-phosphoribosyl)acetamidine <=> Aminoimidazole ribotide. ATP + 2-(Formamido)-N1-(5'-phosphoribosyl)acetamidine <=> ADP + Orthophosphate + Aminoimidazole ribotide (R04208, EC 6.3.3.1). Catalysed by phosphoribosylformylglycinamidine cyclo-ligase: purM (PflA506_3804).
  Aminoimidazole ribotide <=> 5-Carboxyamino-1-(5-phospho-D-ribosyl)imidazole. ATP + Aminoimidazole ribotide + HCO3- <=> ADP + Orthophosphate + 5-Carboxyamino-1-(5-phospho-D-ribosyl)imidazole (R07404, EC 6.3.4.18). Catalysed by 5-(carboxyamino)imidazole ribonucleotide synthase: purK (PflA506_5335).
  5-Carboxyamino-1-(5-phospho-D-ribosyl)imidazole <=> 1-(5-Phospho-D-ribosyl)-5-amino-4-imidazolecarboxylate (R07405, EC 5.4.99.18). Catalysed by 5-(carboxyamino)imidazole ribonucleotide mutase: purE (PflA506_5336).
  1-(5-Phospho-D-ribosyl)-5-amino-4-imidazolecarboxylate <=> 1-(5'-Phosphoribosyl)-5-amino-4-(N-succinocarboxamide)-imidazole. ATP + 1-(5-Phospho-D-ribosyl)-5-amino-4-imidazolecarboxylate + L-Aspartate <=> ADP + Orthophosphate + 1-(5'-Phosphoribosyl)-5-amino-4-(N-succinocarboxamide)-imidazole (R04591, EC 6.3.2.6). Catalysed by phosphoribosylaminoimidazole-succinocarboxamide synthase: purC (PflA506_1411).
  1-(5'-Phosphoribosyl)-5-amino-4-(N-succinocarboxamide)-imidazole <=> 1-(5'-Phosphoribosyl)-5-amino-4-imidazolecarboxamide. 1-(5'-Phosphoribosyl)-5-amino-4-(N-succinocarboxamide)-imidazole <=> Fumarate + 1-(5'-Phosphoribosyl)-5-amino-4-imidazolecarboxamide (R04559, EC 4.3.2.2). Catalysed by adenylosuccinate lyase: purB (PflA506_3195).
  1-(5'-Phosphoribosyl)-5-amino-4-imidazolecarboxamide <=> 1-(5'-Phosphoribosyl)-5-formamido-4-imidazolecarboxamide. 10-Formyltetrahydrofolate + 1-(5'-Phosphoribosyl)-5-amino-4-imidazolecarboxamide <=> Tetrahydrofolate + 1-(5'-Phosphoribosyl)-5-formamido-4-imidazolecarboxamide (R04560, EC 2.1.2.3). Catalysed by phosphoribosylaminoimidazolecarboxamide formyltransferase / IMP cyclohydrolase: purH.
  5'-Phosphoribosylglycinamide <=> 5'-Phosphoribosyl-N-formylglycinamide. Formate + ATP + 5'-Phosphoribosylglycinamide <=> ADP + Orthophosphate + 5'-Phosphoribosyl-N-formylglycinamide (R06974, EC 6.3.1.21). Catalysed by phosphoribosylglycinamide formyltransferase 2: purT (PflA506_4327).
  (2S,3S)-3-Hydroxy-2-methylbutanoyl-CoA <=> 2-Methylacetoacetyl-CoA. (2S,3S)-3-Hydroxy-2-methylbutanoyl-CoA + NAD+ <=> 2-Methylacetoacetyl-CoA + NADH + H+ (R04203, EC 1.1.1.35). Catalysed by 3-hydroxyacyl-CoA dehydrogenase / enoyl-CoA hydratase / 3-hydroxybutyryl-CoA epimerase: PflA506_3966; 3-hydroxyacyl-CoA dehydrogenase / enoyl-CoA hydratase / 3-hydroxybutyryl-CoA epimerase / enoyl-CoA isomerase: fadB.
  (2S,3S)-3-Hydroxy-2-methylbutanoyl-CoA <=> 2-Methylbut-2-enoyl-CoA. (2S,3S)-3-Hydroxy-2-methylbutanoyl-CoA <=> 2-Methylbut-2-enoyl-CoA + H2O (R04204, EC 4.2.1.17). Catalysed by enoyl-CoA hydratase: fadB1x; 3-hydroxyacyl-CoA dehydrogenase / enoyl-CoA hydratase / 3-hydroxybutyryl-CoA epimerase: PflA506_3966; 3-hydroxyacyl-CoA dehydrogenase / enoyl-CoA hydratase / 3-hydroxybutyryl-CoA epimerase / enoyl-CoA isomerase: fadB.
  2-Octaprenyl-6-methoxy-1,4-benzoquinone <=> 2-Octaprenyl-3-methyl-6-methoxy-1,4-benzoquinone. 2-Octaprenyl-6-methoxy-1,4-benzoquinone + S-Adenosyl-L-methionine <=> 2-Octaprenyl-3-methyl-6-methoxy-1,4-benzoquinone + S-Adenosyl-L-homocysteine (R04990). Catalysed by demethylmenaquinone methyltransferase / 2-methoxy-6-polyprenyl-1,4-benzoquinol methylase: ubiE.
  2-Octaprenyl-3-methyl-5-hydroxy-6-methoxy-1,4-benzoquinone <=> Ubiquinone-8. 2-Octaprenyl-3-methyl-5-hydroxy-6-methoxy-1,4-benzoquinone + S-Adenosyl-L-methionine <=> Ubiquinone-8 + S-Adenosyl-L-homocysteine (R05614, EC 2.1.1.64). Catalysed by 2-polyprenyl-6-hydroxyphenyl methylase / 3-demethylubiquinone-9 3-methyltransferase: ubiG.
  Ethanol <=> Acetaldehyde. Ethanol + Ubiquinone <=> Acetaldehyde + Ubiquinol (R09479, EC 1.1.5.5). Catalysed by alcohol dehydrogenase (quinone), cytochrome c subunit: PflA506_0052, PflA506_2212.
  meso-2,3-Butanediol <=> (R)-Acetoin. meso-2,3-Butanediol + NAD+ <=> (R)-Acetoin + NADH + H+ (R10505, EC 1.1.1.-). Catalysed by meso-butanediol dehydrogenase / (S,S)-butanediol dehydrogenase / diacetyl reductase: budC.
  Tabtoxinine-beta-lactam <=> N1-Acetyl-tabtoxinine-beta-lactam. Acetyl-CoA + Tabtoxinine-beta-lactam <=> CoA + N1-Acetyl-tabtoxinine-beta-lactam (R10893, EC 2.3.1.-). Catalysed by acetyltransferase: ttr (PflA506_0566).
  UDP-glucose <=> D-Glucose 1-phosphate. UTP + D-Glucose 1-phosphate <=> Diphosphate + UDP-glucose (R00289, EC 2.7.7.9). Catalysed by UTP--glucose-1-phosphate uridylyltransferase: galU (PflA506_2739).
  D-Fructose <=> D-Fructose 6-phosphate. ATP + D-Fructose <=> ADP + D-Fructose 6-phosphate (R00760, EC 2.7.1.4). Catalysed by fructokinase: mtlZ (PflA506_2957).
  (S)-3-Methyl-2-oxopentanoic acid + Enzyme N6-(lipoyl)lysine <=> [Dihydrolipoyllysine-residue (2-methylpropanoyl)transferase] S-(2-methylbutanoyl)dihydrolipoyllysine + CO2 (R04225, EC 1.2.4.4). Catalysed by 2-oxoisovalerate dehydrogenase E1 component subunit alpha: bkdA1 (PflA506_3337); 2-oxoisovalerate dehydrogenase E1 component subunit beta: bkdA2 (PflA506_3338).
  Enzyme N6-(dihydrolipoyl)lysine + NAD+ <=> Enzyme N6-(lipoyl)lysine + NADH + H+ (R07618, EC 1.8.1.4). Catalysed by dihydrolipoyl dehydrogenase: lpdA, bkdC.

Other genes on the map
  glpE (PflA506_4881): thiosulfate sulfurtransferase [K02439; EC 2.8.1.1]
  plsX (PflA506_4014): fatty acid/phospholipid synthesis protein PlsX [K03621; EC 2.3.1.274]
  pvdA (PflA506_3352): L-ornithine 5-monooxygenase PvdA [K10531; EC 1.14.13.195, 1.14.13.196]

Modules complete in this genome
  Valine/isoleucine biosynthesis, pyruvate => valine / 2-oxobutanoate => isoleucine (M00019)
  Cysteine biosynthesis, serine => cysteine (M00021)
  Shikimate pathway, phosphoenolpyruvate + erythrose-4P => chorismate (M00022)
  Tryptophan biosynthesis, chorismate => tryptophan (M00023)
  Phenylalanine biosynthesis, chorismate => phenylpyruvate => phenylalanine (M00024)
  Riboflavin biosynthesis, plants and bacteria, GTP => riboflavin/FMN/FAD (M00125)
  Histidine biosynthesis, PRPP => histidine (M00026)
  Tyrosine biosynthesis, chorismate => arogenate => tyrosine (M00040)
  Ubiquinone biosynthesis, prokaryotes, chorismate (+ polyprenyl-PP) => ubiquinol (M00117)
  Threonine biosynthesis, aspartate => homoserine => threonine (M00018)
  Heme biosynthesis, plants and bacteria, glutamate => heme (M00121)
  Leucine biosynthesis, 2-oxoisovalerate => 2-oxoisocaproate (M00432)
  Siroheme biosynthesis, glutamyl-tRNA => siroheme (M00846)
  dTDP-L-Rha biosynthesis, Glc-1P => dTDP-L-Rha (M00793)
